Transport, Outer Membrane in an organism or community that the file does not name
Subsystem of 895_or_mb1_mdr_rdr_dp_mb2_lib_bz_fix (JorgeAEP/JorgeEspejel_MasterThesis), a genome-scale metabolic model of an organism or community that the file does not name. It holds 67 reactions and 20 genes.
The model file names no subsystems; reactions are grouped by the subsystem or pathway that their identifiers have in BiGG, VMH, KEGG or MetaCyc, so a group may be only a fragment of its pathway.

1. DHCINM transport via diffusion  extracellular to periplasm (34DHCINMtex)
   3,4-Dihydroxy-trans-cinnamate [extracellular space] ⇌ 3,4-Dihydroxy-trans-cinnamate [periplasm]

2. 3-methylbutanoic acid transport via diffusion (extracellular to periplasm) (3MBtex)
   3-Methylbutanoic acid [extracellular space] ⇌ 3-Methylbutanoic acid [periplasm]
   Genes: OKGECE_03211

3. 4-Hydroxybenzoate transport (extracellular) (4HBZtex)
   4-Hydroxybenzoate [extracellular space] ⇌ 4-Hydroxybenzoate [periplasm]
   Genes: OKGECE_03211

4. Copper  Ag  transport via diffusion  extracellular to periplasm (AGtex)
   Silver [extracellular space] ⇌ Silver [periplasm]

5. Ai2 transport, outer membrane (AI2tex)
   (2R,4S)-2-methyl-2,3,3,4-tetrahydroxytetrahydrofuran [extracellular space] ⇌ (2R,4S)-2-methyl-2,3,3,4-tetrahydroxytetrahydrofuran [periplasm]

6. L Alaninylhistidine transport via diffusion  extracellular to periplasm (ALAHIStex)
   L alaninylhistidine [extracellular space] ⇌ L alaninylhistidine [periplasm]

7. L Alaninylleucine transport via diffusion  extracellular to periplasm (ALALEUtex)
   L alaninylleucine [extracellular space] ⇌ L alaninylleucine [periplasm]

8. L Alaninylthreonine transport via diffusion  extracellular to periplasm (ALATHRtex)
   L alaninylthreonine [extracellular space] ⇌ L alaninylthreonine [periplasm]

9. L Alaninyltryptophan transport via diffusion  extracellular to periplasm (ALATRPtex)
   L alaninyltryptophan [extracellular space] ⇌ L alaninyltryptophan [periplasm]

10. Ampicilin transport  extracellular (APCtex)
   Ampicillin [extracellular space] ⇌ Ampicillin [periplasm]

11. Arsenate transporter (extracellular to periplasm) (ASO4tex)
   Arsenate [extracellular space] ⇌ Arsenate [periplasm]
   Genes: OKGECE_03211

12. Cinnamic acid transport  diffusion  extra organism (CINNMtex)
   Trans-Cinnamate [extracellular space] ⇌ Trans-Cinnamate [periplasm]

13. Chloramphenicol transport via TolC system (CMtpp)
   Chloramphenicol [periplasm] + H+ [periplasm] → Chloramphenicol [extracellular space] + H+ [cytosol]
   Genes: (OKGECE_00409 and OKGECE_00410) or (OKGECE_00476 and OKGECE_01051 and OKGECE_02496) or (OKGECE_01051 and OKGECE_02496 and OKGECE_02497) or (OKGECE_02496 and OKGECE_02497 and OKGECE_02498)

14. Co transport via diffusion (extracellular to periplasm) (COt_1)
   Carbon monoxide [extracellular space] ⇌ Carbon monoxide [periplasm]
   Genes: none (spontaneous)

15. Cupper transport via ton system  extracellular (CU2tonex)
   Copper [extracellular space] + H+ [periplasm] → Copper [periplasm] + H+ [cytosol]
   Genes: OKGECE_00527 and OKGECE_02350

16. Fatty acid (dodecanoate) transport via facilitated irreversible diffusion (extracellular to periplasm) (DDCAtexi)
   Dodecanoate (n-C12:0) [extracellular space] → Dodecanoate (n-C12:0) [periplasm]
   Genes: OKGECE_02886

17. D leucine transport via diffusion  extracellular to periplasm (DLEUtex)
   D Leucine [extracellular space] ⇌ D Leucine [periplasm]

18. Doxorubicin transport via TolC system (DOXRBCNtpp)
   Doxorubicin [periplasm] + H+ [periplasm] → Doxorubicin [extracellular space] + H+ [cytosol]
   Genes: (OKGECE_00476 and OKGECE_01051 and OKGECE_02496) or (OKGECE_01051 and OKGECE_02496 and OKGECE_02497)

19. D tyrosine transport via diffusion  extracellular to periplasm (DTYRtex)
   D Tyrosine [extracellular space] ⇌ D Tyrosine [periplasm]

20. D valine transport via diffusion  extracellular to periplasm (DVALtex)
   D Valine [extracellular space] ⇌ D Valine [periplasm]

21. Ferric-dicitrate transport via ton system (extracellular) (FE3DCITtonex)
   Fe(III)dicitrate [extracellular space] + H+ [periplasm] → Fe(III)dicitrate [periplasm] + H+ [cytosol]
   Genes: OKGECE_00527 or (OKGECE_00527 and OKGECE_00528) or (OKGECE_00527 and OKGECE_00528 and OKGECE_02960) or (OKGECE_00527 and OKGECE_00776 and OKGECE_01750)

22. Fe-enterobactin transport via ton system (extracellular) (FEENTERtonex)
   Fe-enterobactin [extracellular space] + H+ [periplasm] → Fe-enterobactin [periplasm] + H+ [cytosol]
   Genes: (OKGECE_00527 and OKGECE_00602) or (OKGECE_00527 and OKGECE_01750) or (OKGECE_00527 and OKGECE_00528 and OKGECE_00669) or (OKGECE_00527 and OKGECE_00528 and OKGECE_01379) or (OKGECE_00527 and OKGECE_00528 and OKGECE_00669 and OKGECE_02960) or (OKGECE_00527 and OKGECE_00528 and OKGECE_01379 and OKGECE_02960)

23. Ferulate transport via diffusion  extracellular to periplasm (FERtex)
   Ferulate [extracellular space] ⇌ Ferulate [periplasm]

24. Fusidic acid transport via TolC system (FUSAtpp)
   Fusidic acid [periplasm] + H+ [periplasm] → Fusidic acid [extracellular space] + H+ [cytosol]
   Genes: (OKGECE_00476 and OKGECE_01051 and OKGECE_02496) or (OKGECE_01051 and OKGECE_02496 and OKGECE_02497)

25. Gallate outer membrane porin transport (GAt1)
   Gallic acid [extracellular space] ⇌ Gallic acid [periplasm]

26. Glycol transport difusion (GLYCOLtex)
   Glycol [extracellular space] ⇌ Glycol [periplasm]

27. L Glycinylglutamine transport via diffusion  extracellular to periplasm (GLYGLNtex)
   L glycinylglutamine [extracellular space] ⇌ L glycinylglutamine [periplasm]

28. L Histidinylglycine transport via diffusion  extracellular to periplasm (GLYGLUtex)
   L glycinylglutamate [extracellular space] ⇌ L glycinylglutamate [periplasm]

29. L Glycinylglycine transport via diffusion  extracellular to periplasm (GLYGLYtex)
   Glycylglycine [extracellular space] ⇌ Glycylglycine [periplasm]

30. L Glycinylmethionine transport via diffusion  extracellular to periplasm (GLYMETtex)
   L Glycinylmethionine [extracellular space] ⇌ L Glycinylmethionine [periplasm]

31. L GlyPhe transport via diffusion  extracellular to periplasm (GLYPHEtex)
   Glycylphenylalanine [extracellular space] ⇌ Glycylphenylalanine [periplasm]

32. L Glycinylserine transport via diffusion  extracellular to periplasm (GLYSERtex)
   L glycinylserine [extracellular space] ⇌ L glycinylserine [periplasm]

33. Guanine transport via diffusion (extracellular to periplasm) (GUAtex)
   Guanine [extracellular space] ⇌ Guanine [periplasm]
   Genes: OKGECE_03211

34. S 3 Hydroxyacetylthio acid transport diffusion C40  extracellularperiplasm (HAT40tex)
   3 Hydroxy 4 acetylthiobutanoic acid [periplasm] ⇌ 3 Hydroxy 4 acetylthiobutanoic acid [extracellular space]

35. Hexadecanoate transport via facilitated irreversible diffusion (extracellular to periplasm) (HDCAtexi)
   Hexadecanoate (n-C16:0) [extracellular space] → Hexadecanoate (n-C16:0) [periplasm]
   Genes: OKGECE_02886

36. L Histidinylglycine transport via diffusion  extracellular to periplasm (HISGLYtex)
   L histidinylglycine [extracellular space] ⇌ L histidinylglycine [periplasm]

37. L Histidinylhistidine transport via diffusion  extracellular to periplasm (HISHIStex)
   L histidinylhistidine [extracellular space] ⇌ L histidinylhistidine [periplasm]

38. Isobutyrate transport via diffusion (extracellular to periplasm) (IBTtex)
   Isobutyrate [extracellular space] ⇌ Isobutyrate [periplasm]
   Genes: OKGECE_03211

39. Indole 3 acetate transport  exterior (IND3ACtex)
   Indole 3 acetate [periplasm] ⇌ Indole 3 acetate [extracellular space]

40. Leucylleucine transport via diffusion  extracellular to periplasm (LEULEUtex)
   Leucylleucine [extracellular space] ⇌ Leucylleucine [periplasm]

41. Linoleic acid  n C182  transport periplasm (LNLCtexi)
   Linoleic acid (all cis C18:2) n-6 [extracellular space] → Linoleic acid (all cis C18:2) n-6 [periplasm]

42. Maltohexaose transport via diffusion (extracellular to periplasm) irreversible (MALTHXtexi)
   Maltohexaose [extracellular space] → Maltohexaose [periplasm]

43. M xylene  outer membrane porin transport (M_Xylt1)
   M-Xylene [extracellular space] ⇌ M-Xylene [periplasm]

44. Octadecanoate transport via facilitated irreversible diffusion (extracellular to periplasm) (OCDCAtexi)
   Octadecanoate (n-C18:0) [extracellular space] → Octadecanoate (n-C18:0) [periplasm]
   Genes: OKGECE_02886

45. Octadecenoate (n-C18:1) transport via facilitated irreversible diffusion (extracellular to periplasm) (OCDCEAtexi)
   Octadecenoate (n-C18:1) [extracellular space] → Octadecenoate (n-C18:1) [periplasm]
   Genes: OKGECE_02886

46. Oxalate:Formate antiporter (extracellular to periplasm) (OXFOtex)
   Oxalate [extracellular space] ⇌ Oxalate [periplasm]
   Genes: OKGECE_03211

47. Phenylethanol transport difusion (PEALtex)
   Phenylethyl alcohol [extracellular space] ⇌ Phenylethyl alcohol [periplasm]

48. 1  Phenyldecanoic acid transport via diffusion  extracellular to periplasm (PHEDCAtexi)
   10 Phenyldecanoic acid [extracellular space] → 10 Phenyldecanoic acid [periplasm]

49. Heme ton dependend transport system  extracellular to periplasm (PHEMEtonex)
   H+ [periplasm] + Protoheme [extracellular space] → H+ [cytosol] + Protoheme [periplasm]
   Genes: OKGECE_00527 and OKGECE_02774

50. 9 Phenylnonanoic acid transport via diffusion  extracellular to periplasm (PHENONAtexi)
   9 Phenylnonanoic acid [extracellular space] → 9 Phenylnonanoic acid [periplasm]

51. 8 Phenyloctanoic acid transport via diffusion  extracellular to periplasm (PHEOCTAtexi)
   8 Phenyloctanoic acid [extracellular space] → 8 Phenyloctanoic acid [periplasm]

52. Pentanoate transport via diffusion (extracellular to periplasm) (PTAtex)
   Pentanoate [extracellular space] ⇌ Pentanoate [periplasm]
   Genes: OKGECE_03211

53. P xylene  outer membrane porin transport (P_Xylt1)
   P-methyltoluene [extracellular space] ⇌ P-methyltoluene [periplasm]

54. R 3 Hydroxy acid transport diffusion C101  extracellular to periplasm (RHA101tex)
   3 Hydroxy 4Z decenic acid [periplasm] ⇌ 3 Hydroxy 4Z decenic acid [extracellular space]

55. R 3 Hydroxy acid transport diffusion C50  extracellular to periplasm (RHA50tex)
   3 Hydroxypentanoic acid [periplasm] ⇌ 3 Hydroxypentanoic acid [extracellular space]

56. R 3 Hydroxy acid transport diffusion C90  extracellular to periplasm (RHA90tex)
   3 hydroxynonanoic acid [periplasm] ⇌ 3 hydroxynonanoic acid [extracellular space]

57. R 3 Hydroxyphenyl acid transport diffusion C100  extracellularperiplasm (RHAP100tex)
   3 Hydroxy 10 phenyldecanoic acid [periplasm] ⇌ 3 Hydroxy 10 phenyldecanoic acid [extracellular space]

58. R 3 Hydroxyphenyl acid transport diffusion C40  extracellularperiplasm (RHAP40tex)
   3 Hydroxyphenylbutanoic acid [periplasm] ⇌ 3 Hydroxyphenylbutanoic acid [extracellular space]

59. R 3 Hydroxyacetylthio acid transport diffusion C40  extracellularperiplasm (RHAT40tex)
   3 Hydroxy 4 acetylthiobutanoic acid [periplasm] ⇌ 3 Hydroxy 4 acetylthiobutanoic acid [extracellular space]

60. Salmochelin S4 Fe III transport via ton system extracellular (SALCHS4FEtonex)
   H+ [periplasm] + Salmochelin-S4-Fe-III [extracellular space] → H+ [cytosol] + Salmochelin-S4-Fe-III [periplasm]
   Genes: (OKGECE_00527 and OKGECE_00528) or (OKGECE_00527 and OKGECE_00528 and OKGECE_00602) or (OKGECE_00527 and OKGECE_00528 and OKGECE_00669) or (OKGECE_00527 and OKGECE_00528 and OKGECE_01796) or (OKGECE_00527 and OKGECE_00528 and OKGECE_00669 and OKGECE_02960) or (OKGECE_00527 and OKGECE_00528 and OKGECE_01379 and OKGECE_02960) or (OKGECE_00527 and OKGECE_00528 and OKGECE_01796 and OKGECE_02960)

61. Siroheme ton dependend transport system  extracellular to periplasm (SHEMEtonex)
   H+ [periplasm] + Siroheme [extracellular space] → H+ [cytosol] + Siroheme [periplasm]
   Genes: OKGECE_00527 and OKGECE_02774

62. Trinitrotoluene transport via diffusion  extracellular to periplasm  irreversible (TNTtex)
   2 4 6 Trinitrotoluene [extracellular space] → 2 4 6 Trinitrotoluene [periplasm]

63. Toluene  outer membrane porin transport (TOLtex)
   Toluene [extracellular space] ⇌ Toluene [periplasm]
   Genes: OKGECE_03211

64. Tetradecanoate transport via facilitated irreversible diffusion (extracellular to periplasm) (TTDCAtexi)
   Tetradecanoate (n-C14:0) [extracellular space] → Tetradecanoate (n-C14:0) [periplasm]
   Genes: OKGECE_02886

65. Tetracycline transport via TolC system (TTRCYCtpp)
   H+ [periplasm] + Tetracycline [periplasm] → H+ [cytosol] + Tetracycline [extracellular space]
   Genes: (OKGECE_00409 and OKGECE_00410) or (OKGECE_00476 and OKGECE_01051 and OKGECE_02496) or (OKGECE_01051 and OKGECE_02496 and OKGECE_02497) or (OKGECE_02496 and OKGECE_02497 and OKGECE_02498)

66. Novobiocin transport via diffusion (extracellular to periplasm) (NOVBCNtex)
   Novobiocin [extracellular space] ⇌ Novobiocin [periplasm]
   Genes: none (spontaneous)

67. Novobiocin transport via TolC system (NOVBCNtpp)
   H+ [periplasm] + Novobiocin [periplasm] → H+ [cytosol] + Novobiocin [extracellular space]
   Genes: (OKGECE_00476 and OKGECE_01051 and OKGECE_02496) or (OKGECE_01051 and OKGECE_02496 and OKGECE_02497)